Valine, leucine, and isoleucine metabolism in Staphylococcus intermedius ATCC 27335
Subsystem of AGORA 1.03 Staphylococcus intermedius ATCC 27335, a genome-scale metabolic model of Staphylococcus intermedius ATCC 27335. It holds 8 reactions and 2 genes.

reaction | equation | compartment | EC | gene rule | PMID
2-Acetolactate pyruvate-lyase (carboxylating) | (S)-2-Acetolactate + Thiamine diphosphate <-> Hydroxy ethyl Thiamin diphosphate + pyruvate | cytosol | 2.2.1.6 | g.31991.CDS.313 | -
pyruvatethiamin diphosphate acetaldehydetransferase | H+ + pyruvate + Thiamine diphosphate -> CO2 + Hydroxy ethyl Thiamin diphosphate | cytosol | - | g.31991.CDS.313 | -
Isoleucine Transaminase | 2-Oxoglutarate + L-isoleucine <-> 3-methyl-2-oxopentanoate + L-glutamate(1-) | cytosol | 2.6.1.42 | g.31991.CDS.1199 | -
2-oxoisovalerate dehydrogenase (acylating; 3-methyl-2-oxopentanoate) | 3-methyl-2-oxopentanoate + CoA + NAD+ -> 2-methylbutanoyl-CoA(4-) + CO2 + NADH | cytosol | 1.2.1, 1.2.1.25 | unknown gene | -
Leucine Transaminase | 2-Oxoglutarate + L-leucine <-> 4-methyl-2-oxopentanoate + L-glutamate(1-) | cytosol | 2.6.1.42, 2.6.1.6, 2.6.1.67 | g.31991.CDS.1199 | -
2-oxoisovalerate dehydrogenase (acylating; 4-methyl-2-oxopentaoate) | 4-methyl-2-oxopentanoate + CoA + NAD+ <-> CO2 + Isovaleryl-CoA + NADH | cytosol | 1.2.1, 1.2.1.25 | unknown gene | -
Valine Transaminase | 2-Oxoglutarate + L-valine <-> 3-methyl-2-oxobutanoate + L-glutamate(1-) | cytosol | 2.6.1.42, 2.6.1.6 | g.31991.CDS.1199 | -
2-oxoisovalerate dehydrogenase (acylating; 3-methyl-2-oxobutanoate) | 3-methyl-2-oxobutanoate + CoA + NAD+ -> CO2 + isobutyryl-CoA(4-) + NADH | cytosol | 1.2.1.25 | - | -